A KEGG organism pathway
Organism: Helicobacter pylori F32 (Prokaryotes > Bacteria > Campylobacterota > Helicobacter)
Derived from the reference map by orthology, which does not show that the pathway is active here.

Interactions and regulation (reference wiring, genes placed by orthology):
* luxS is linked to R-THMF (relation type not given).

Genes:
* luxS (HPF32_0117): S-ribosylhomocysteinase [K07173; EC 4.4.1.21]
* trpE (HPF32_1211): anthranilate synthase component I [K01657; EC 4.1.3.27]
* trpG (HPF32_1210): anthranilate synthase component II [K01658; EC 4.1.3.27]
* aroF (HPF32_0142): tyrosine-regulated 3-deoxy-D-arabino-heptulosonate 7-phosphate synthase [K01626; EC 2.5.1.54]
* ribA (HPF32_0769): GTP cyclohydrolase II [K01497; EC 3.5.4.25]
* ribD (HPF32_1394): riboflavin biosynthesis protein [K11752; EC 3.5.4.26, 1.1.1.193]
* yidC (HPF32_1337): putative inner membrane protein translocase component YidC [K03217]
* secE (HPF32_1135): preprotein translocase subunit SecE [K03073]
* secG (HPF32_1185): preprotein translocase subunit SecG [K03075]
* secY (HPF32_1226): preprotein translocase subunit SecY [K03076]
* yajC (HPF32_1447): preprotein translocase subunit YajC [K03210]
* secA (HPF32_0754): preprotein translocase subunit SecA [K03070; EC 7.4.2.8]
* ftsY (HPF32_0731): cell division protein [K03110]
* ffh (HPF32_1087): signal recognition particle protein [K03106; EC 3.6.5.4]

The pathway described above: Quorum sensing - Helicobacter pylori F32
KEGG pathway heq02024
Class: Cellular Processes > Cellular community - prokaryotes
